One subsystem of Path2Models BMID000000141016, a genome-scale metabolic model of Thermodesulfobacterium sp. (strain OPB45): 18 reactions and 13 genes.
The model assigns no subsystems; reactions are grouped by the KEGG pathway of their KEGG reaction, so a group may be only a fragment of its pathway. Arrows are two-way because the pipeline did not curate directions.

reaction | equation | compartment | EC | gene rule | PMID
pyruvate:pyruvate acetaldehydetransferase (decarboxylating) | H(+) + 2 pyruvate ⇌ CO(2) + 2-acetyllactate | intracellular | 2.2.1.6, 4.1.3.18 | TOPB45_1398 or TOPB45_1399 | -
2,3-Dihydroxy-3-methylbutanoate:NADP+ oxidoreductase (isomerizing) | H(+) + 2-acetyllactate + NADPH ⇌ NADP(+) + 2,3-dihydroxy-3-methylbutanoate | intracellular | 1.1.1.86 | TOPB45_0663 | -
2,3-Dihydroxy-3-methylbutanoate hydro-lyase | 2,3-dihydroxy-3-methylbutanoate ⇌ H2O + 3-methyl-2-oxobutanoate | intracellular | 4.2.1.9 | TOPB45_0036 | -
L-Valine:2-oxoglutarate aminotransferase | 3-methyl-2-oxobutanoate + L-glutamate ⇌ L-valine zwitterion + 2-oxoglutarate | intracellular | 2.6.1.42, 2.6.1.6 | TOPB45_0503 | -
5,10-Methylenetetrahydrofolate:3-methyl-2-oxobutanoate hydroxymethyltransferase | (6R)-5,10-methylenetetrahydrofolate + H2O + 3-methyl-2-oxobutanoate ⇌ (6S)-5,6,7,8-tetrahydrofolate + 2-dehydropantoate | intracellular | 2.1.2.11 | TOPB45_0548 | -
L-aspartate 1-carboxy-lyase (beta-alanine-forming) | H(+) + L-aspartate(1-) ⇌ CO(2) + beta-alanine zwitterion | intracellular | 4.1.1.11, 4.1.1.15 | TOPB45_0204 | -
(R)-Pantoate:beta-alanine ligase (AMP-forming) | H(+) + diphosphate(3-) + AMP + (R)-pantothenate ⇌ beta-alanine zwitterion + ATP + (R)-pantoate | intracellular | 6.3.2.1 | TOPB45_0205 | -
Pantothenate amidohydrolase | H2O + (R)-pantothenate ⇌ beta-alanine zwitterion + (R)-pantoate | intracellular | 3.5.1.22 | TOPB45_0205 | -
N-[(R)-4'-Phosphopantothenoyl]-L-cysteine carboxy-lyase | H(+) + N-[(R)-4-phosphonatopantothenoyl]-L-cysteinate ⇌ CO(2) + D-pantetheine 4'-phosphate | intracellular | 4.1.1.36 | TOPB45_0422 | -
ATP:pantothenate 4'-phosphotransferase | H(+) + D-pantetheine 4'-phosphate + ADP ⇌ pantetheine + ATP | intracellular | 2.7.1.33, 2.7.1.34 | TOPB45_1471 | -
ATP:pantetheine-4'-phosphate adenylyltransferase | H(+) + ATP + D-pantetheine 4'-phosphate ⇌ diphosphate(3-) + 3'-dephospho-CoA(2-) | intracellular | 2.7.7.3 | TOPB45_1207 | -
ATP:dephospho-CoA 3'-phosphotransferase | H(+) + CoA + ADP ⇌ ATP + 3'-dephospho-CoA(2-) | intracellular | 2.7.1.24 | TOPB45_0158 | -
Dephospho-CoA nucleotidohydrolase | H2O + 3'-dephospho-CoA(2-) ⇌ 2 H(+) + AMP + D-pantetheine 4'-phosphate | intracellular | 3.6.1.9 | TOPB45_1207 | -
(R)-4'-Phosphopantothenate:L-cysteine ligase | H(+) + diphosphate(3-) + AMP + N-[(R)-4-phosphonatopantothenoyl]-L-cysteinate ⇌ ATP + (R)-4'-phosphopantothenate + L-cysteine zwitterion | intracellular | 6.3.2.5 | TOPB45_0422 | -
(R)-4'-Phosphopantothenate:L-cysteine ligase | (R)-4'-phosphopantothenate + L-cysteine zwitterion + CTP(3-) ⇌ H(+) + diphosphate(3-) + CMP + N-[(R)-4-phosphonatopantothenoyl]-L-cysteinate | intracellular | 6.3.2.5 | TOPB45_0422 | -
ATP:pantothenate 4'-phosphotransferase | H(+) + N-[(R)-4-phosphonatopantothenoyl]-L-cysteinate + ADP ⇌ ATP + N-[(R)-pantothenoyl]-L-cysteinate | intracellular | 2.7.1.33 | TOPB45_1471 | -
ATP:pantothenate 4'-phosphotransferase | H(+) + (R)-4'-phosphopantothenate + ADP ⇌ ATP + (R)-pantothenate | intracellular | 2.7.1.33 | TOPB45_1471 | -
CoA:apo-[acyl-carrier-protein] pantetheinephosphotransferase | CoA + apo-[acyl-carrier protein] ⇌ adenosine 3',5'-bisphosphate + holo-[acyl-carrier protein] | intracellular | 2.7.8.-, 2.7.8.7 | TOPB45_0013 | -

Genes: TOPB45_0503, TOPB45_0036, TOPB45_1398, TOPB45_1399, TOPB45_0205, TOPB45_0204, TOPB45_0158, TOPB45_0013, TOPB45_1471, TOPB45_0422, TOPB45_0548, TOPB45_0663, TOPB45_1207

Subsystem: Pantothenate and CoA biosynthesis